2702.468 (emmamglass/bacterialvaginosis_interactions): Arginine and proline metabolism
Organism: Gardnerella vaginalis
13 reactions and 10 genes.
The model file names no subsystems; reactions are grouped by the subsystem or pathway that their identifiers have in BiGG, VMH, KEGG or MetaCyc, so a group may be only a fragment of its pathway.
The model names genes by KEGG entries, such as lagg:B0E33_10030. These are probably homologs, not this organism's own genes.

- 4-Guanidinobutanamide + H2O -> 4-Guanidinobutanoate + NH3 in the cytosol. 4-Guanidinobutanamide amidohydrolase (EC 3.5.1.4), encoded by lagg:B0E33_10030 or vei:Veis_0353.
- O2 + gamma-L-Glutamylputrescine + H2O -> gamma-glutamyl-gamma-butyraldehyde + H2O2 + NH3 in the cytosol. rxn05124 (EC 1.4.3.-, 1.4.3.M3), encoded by bac:BamMC406_5161.
- (2S,4R)-2-amino-4-hydroxypentanedioate + 2-Oxoglutarate <-> (2R)-2-hydroxy-4-oxopentanedioate + L-Glutamate in the cytosol. L-erythro-4-Hydroxyglutamate:2-oxoglutarate aminotransferase (EC 2.6.1.1, 2.6.1.23), encoded by gva:HMPREF0424_1220.
- ATP + L-Glutamate <-> ADP + L-Glutamyl 5-phosphate in the cytosol. ATP-L-glutamate 5-phosphotransferase (EC 2.7.2.11), encoded by gva:HMPREF0424_1221.
- L-Glutamyl 5-phosphate + NADPH + H+ -> L-Glutamate5-semialdehyde + NADP + Phosphate in the cytosol. Glutamate-5-Semialdehyde Dehydrogenase, Glyoxysome (EC 1.2.1.41), encoded by gva:HMPREF0424_1018.
- Ornithine -> L-Proline + NH3 in the cytosol. L-Ornithine Ammonia-Lyase (Cyclizing; L-Proline-Forming) (EC 4.3.1.12), encoded by car:cauri_1343.
- L-Proline -> D-Proline in the cytosol. Proline Racemase (EC 5.1.1.4), encoded by hdi:HDIA_0807.
- NADP + L-Proline <-> 1-Pyrroline-5-carboxylate + NADPH + 2 H+ in the cytosol. 1-pyrroline-5-carboxylate reductase (EC 1.5.1.2), encoded by gva:HMPREF0424_0647.
- NAD + L-Proline <-> NADH + 2 H+ + 1-Pyrroline-5-carboxylate in the cytosol. 1-pyrroline-5-carboxylate reductase (EC 1.5.1.2), encoded by gva:HMPREF0424_0647.
- trans-4-Hydroxy-L-proline + NAD <-> 3-Hydroxy-L-1-pyrroline-5-carboxylate + NADH + 2 H+ in the cytosol. HPROa (EC 1.5.1.2), encoded by gva:HMPREF0424_0647.
- NADP + trans-4-Hydroxy-L-proline <-> NADPH + 2 H+ + 3-Hydroxy-L-1-pyrroline-5-carboxylate in the cytosol. L-hydroxyproline dehydrogenase (NADP) (EC 1.5.1.2), encoded by gva:HMPREF0424_0647.
- Acetyl-CoA + Putrescine -> N-Acetylputrescine + CoA + H+ in the cytosol. Acetyl-Coa:Putrescine N-Acetyltransferase (EC 2.3.1.57), encoded by vow:A9237_23535.
- Ornithine + Carbamoylphosphate -> Phosphate + H+ + Citrulline in the cytosol. Carbamoyl-phosphate:L-ornithine carbamoyltransferase (EC 2.1.3.3), no gene assigned.

Genes: lagg:B0E33_10030, vei:Veis_0353, bac:BamMC406_5161, hdi:HDIA_0807, gva:HMPREF0424_1220, gva:HMPREF0424_1018, car:cauri_1343, gva:HMPREF0424_0647, gva:HMPREF0424_1221, vow:A9237_23535